# Metabolic pathways - Pseudomonas oryzihabitans USDA-ARS-USMARC-56511 (part 9 of 9)
KEGG pathway por01100
Organism: Pseudomonas oryzihabitans USDA-ARS-USMARC-56511 (Prokaryotes > Bacteria > other Gammaproteobacteria > Pseudomonas)
Projected from a reference pathway through KEGG orthologs, so not all of it need apply to this organism.

Further reactions
  ITP <=> IDP. ATP + IDP <=> ADP + ITP (R00722, EC 2.7.4.6). Catalysed by nucleoside-diphosphate kinase: APT59_16395.
  Ethanol <=> Acetaldehyde. Ethanol + NADP+ <=> Acetaldehyde + NADPH + H+ (R00746, EC 1.1.1.2). Catalysed by alcohol dehydrogenase (NADP+): APT59_16150.
  Ethanol <=> Acetaldehyde. Ethanol + NAD+ <=> Acetaldehyde + NADH + H+ (R00754, EC 1.1.1.1). Catalysed by alcohol dehydrogenase: APT59_18550; S-(hydroxymethyl)glutathione dehydrogenase / alcohol dehydrogenase: APT59_06240; alcohol dehydrogenase, propanol-preferring: APT59_18550, APT59_19780.
  Mannitol <=> D-Fructose. Mannitol + NAD+ <=> D-Fructose + NADH + H+ (R00868, EC 1.1.1.67). Catalysed by mannitol 2-dehydrogenase: APT59_06835.
  D-Sorbitol <=> D-Fructose. D-Sorbitol + NAD+ <=> D-Fructose + NADH + H+ (R00875, EC 1.1.1.-). Catalysed by galactitol 2-dehydrogenase / sorbitol dehydrogenase: APT59_10850.
  Dolichyl phosphate D-mannose <=> GDP-mannose + Dolichyl phosphate. GDP-mannose + Dolichyl phosphate <=> GDP + Dolichyl phosphate D-mannose (R01009, EC 2.4.1.83). Catalysed by dolichol-phosphate mannosyltransferase: APT59_15160.
  D-Ribose <=> D-Ribose 5-phosphate. ATP + D-Ribose <=> ADP + D-Ribose 5-phosphate (R01051, EC 2.7.1.15). Catalysed by ribokinase: APT59_11510.
  ADP-ribose <=> D-Ribose 5-phosphate. ADP-ribose + H2O <=> AMP + D-Ribose 5-phosphate (R01054, EC 3.6.1.13, 3.6.1.-). Catalysed by ADP-ribose diphosphatase: nudF (APT59_17460); ADP compounds hydrolase: APT59_20555.
  2-Oxosuccinamate <=> Oxaloacetate. 2-Oxosuccinamate + H2O <=> Oxaloacetate + Ammonia (R00348, EC 3.5.1.3). Catalysed by omega-amidase: APT59_16345.
  Acyl-[acyl-carrier protein] <=> trans-2,3-Dehydroacyl-[acyl-carrier protein]. Acyl-[acyl-carrier protein] + NADP+ <=> trans-2,3-Dehydroacyl-[acyl-carrier protein] + NADPH + H+ (R01404, EC 1.3.1.10). Catalysed by enoyl-[acyl-carrier protein] reductase I: APT59_10940.
  D-Xylonate <=> 2-Dehydro-3-deoxy-D-xylonate. D-Xylonate <=> 2-Dehydro-3-deoxy-D-xylonate + H2O (R02429, EC 4.2.1.82). Catalysed by xylonate dehydratase: APT59_17490.
  D-Xylose <=> D-Xylulose (R01432, EC 5.3.1.5). Catalysed by xylose isomerase: APT59_01495.
  Cob(I)alamin <=> Cobamide coenzyme. ATP + Cob(I)alamin <=> Triphosphate + Cobamide coenzyme (R01492, EC 2.5.1.17). Catalysed by cob(I)alamin adenosyltransferase: APT59_04135; cob(I)alamin adenosyltransferase: APT59_07115.
  2-Amino-2-deoxy-D-gluconate <=> 2-Dehydro-3-deoxy-D-gluconate. 2-Amino-2-deoxy-D-gluconate <=> 2-Dehydro-3-deoxy-D-gluconate + Ammonia (R01544, EC 4.3.1.9). Catalysed by glucosaminate ammonia-lyase: APT59_03560.
  Deoxycytidine <=> dCMP. dCMP + H2O <=> Deoxycytidine + Orthophosphate (R01664, EC 3.1.3.5). Catalysed by 5'/3'-nucleotidase: APT59_06260.
  Pyridoxal <=> Pyridoxamine. Pyridoxamine + H2O + Oxygen <=> Pyridoxal + Ammonia + Hydrogen peroxide (R01710, EC 1.4.3.5). Catalysed by pyridoxamine 5'-phosphate oxidase: APT59_07505.
  Pyridoxal <=> Pyridoxine. Pyridoxine + Oxygen <=> Pyridoxal + Hydrogen peroxide (R01711, EC 1.4.3.5). Catalysed by pyridoxamine 5'-phosphate oxidase: APT59_07505.
  (R)-S-Lactoylglutathione <=> (R)-Lactate. (R)-S-Lactoylglutathione + H2O <=> Glutathione + (R)-Lactate (R01736, EC 3.1.2.6). Catalysed by hydroxyacylglutathione hydrolase: APT59_10930.
  2-Keto-D-gluconic acid <=> D-Gluconic acid. D-Gluconic acid + NADP+ <=> 2-Keto-D-gluconic acid + NADPH + H+ (R01739, EC 1.1.1.215). Catalysed by glyoxylate/hydroxypyruvate/2-ketogluconate reductase: APT59_03840.
  2-Keto-D-gluconic acid <=> D-Gluconic acid. D-Gluconic acid + FAD <=> 2-Keto-D-gluconic acid + FADH2 (R01741, EC 1.1.99.3). Catalysed by gluconate 2-dehydrogenase alpha chain: APT59_21090; gluconate 2-dehydrogenase gamma chain: APT59_21085; gluconate 2-dehydrogenase (acceptor) , cytochrome c subunit: APT59_21095.
  O-Acetyl-L-homoserine <=> L-Homoserine. Acetyl-CoA + L-Homoserine <=> CoA + O-Acetyl-L-homoserine (R01776, EC 2.3.1.31). Catalysed by homoserine O-acetyltransferase/O-succinyltransferase: metX.
  Quinate <=> 3-Dehydroquinate. Quinate + NAD+ <=> 3-Dehydroquinate + NADH + H+ (R01872, EC 1.1.1.24). Catalysed by quinate/shikimate dehydrogenase (NAD+): APT59_19470.
  Imidazole-4-acetaldehyde <=> Imidazole-4-acetate. Imidazole-4-acetaldehyde + NAD+ + H2O <=> Imidazole-4-acetate + NADH + H+ (R04065, EC 1.2.1.3). Catalysed by aldehyde dehydrogenase (NAD+): APT59_10535, APT59_19430.
  N-Methylhistamine <=> Methylimidazole acetaldehyde. N-Methylhistamine + H2O + Oxygen <=> Methylimidazole acetaldehyde + Ammonia + Hydrogen peroxide (R04674, EC 1.4.3.4). Catalysed by monoamine oxidase: APT59_03455.
  Mannitol <=> D-Mannitol 1-phosphate. D-Mannitol 1-phosphate + H2O <=> Mannitol + Orthophosphate (R02167, EC 3.1.3.22). Catalysed by mannitol-1-/sugar-/sorbitol-6-phosphatase: APT59_03440.
  trans-Aconitate <=> cis-Aconitate (R02244, EC 5.3.3.7). Catalysed by aconitate Delta-isomerase: APT59_12225.
  (S)-Lactaldehyde <=> (S)-Lactate. (S)-Lactaldehyde + NAD+ + H2O <=> (S)-Lactate + NADH + H+ (R01446, EC 1.2.1.22). Catalysed by lactaldehyde dehydrogenase / glycolaldehyde dehydrogenase: APT59_11885.
  Nicotinamide-beta-riboside <=> Nicotinamide D-ribonucleotide. Nicotinamide D-ribonucleotide + H2O <=> Nicotinamide-beta-riboside + Orthophosphate (R02323, EC 3.1.3.5). Catalysed by 5'/3'-nucleotidase: APT59_06260.
  Nicotinamide D-ribonucleotide <=> NAD+. NAD+ + H2O <=> AMP + Nicotinamide D-ribonucleotide (R00103, EC 3.6.1.22, 3.6.1.9). Catalysed by NAD+ diphosphatase: APT59_10905; nucleoside triphosphate diphosphatase: APT59_13865.
  Nicotinamide D-ribonucleotide <=> NAD+. ATP + Nicotinamide D-ribonucleotide <=> Diphosphate + NAD+ (R00137, EC 2.7.7.18). Catalysed by nicotinate-nucleotide adenylyltransferase: APT59_05240.
  Nicotinamide D-ribonucleotide <=> Nicotinate D-ribonucleotide. Nicotinamide D-ribonucleotide + H2O <=> Nicotinate D-ribonucleotide + Ammonia (R02322, EC 3.5.1.42). Catalysed by nicotinamide-nucleotide amidase: APT59_06325, APT59_10340.
  L-Rhamnonate <=> 2-Dehydro-3-deoxy-L-rhamnonate. L-Rhamnonate <=> 2-Dehydro-3-deoxy-L-rhamnonate + H2O (R03774, EC 4.2.1.90). Catalysed by L-rhamnonate dehydratase: APT59_11870.
  2,4-Diketo-3-deoxy-L-fuconate <=> (S)-Lactate. 2,4-Diketo-3-deoxy-L-fuconate + H2O <=> (S)-Lactate + Pyruvate (R10691, EC 3.7.1.26). Catalysed by 2,4-didehydro-3-deoxy-L-rhamnonate hydrolase: APT59_18355.
  Deoxycytidine <=> Deoxyuridine. Deoxycytidine + H2O <=> Deoxyuridine + Ammonia (R02485, EC 3.5.4.5). Catalysed by cytidine deaminase: APT59_02115.
  Deoxyuridine <=> dUMP. dUMP + H2O <=> Deoxyuridine + Orthophosphate (R02102, EC 3.1.3.5). Catalysed by 5'/3'-nucleotidase: APT59_06260.
  Deoxyuridine <=> Uracil. Deoxyuridine + Orthophosphate <=> Uracil + 2-Deoxy-D-ribose 1-phosphate (R02484, EC 2.4.2.4). Catalysed by thymidine phosphorylase: APT59_02120.
  (R)-Lactaldehyde <=> Methylglyoxal. (R)-Lactaldehyde + NAD+ <=> Methylglyoxal + NADH + H+ (R02527, EC 1.1.1.79). Catalysed by glyoxylate/hydroxypyruvate reductase: APT59_10590.
  (R)-S-Lactoylglutathione <=> Methylglyoxal. (R)-S-Lactoylglutathione <=> Glutathione + Methylglyoxal (R02530, EC 4.4.1.5). Catalysed by lactoylglutathione lyase: APT59_21145.
  2-Keto-D-gluconic acid <=> 6-Phospho-2-dehydro-D-gluconate. ATP + 2-Keto-D-gluconic acid <=> ADP + 6-Phospho-2-dehydro-D-gluconate (R02658, EC 2.7.1.13). Catalysed by dehydrogluconokinase: APT59_06310.
  6-Phospho-2-dehydro-D-gluconate <=> 6-Phospho-D-gluconate. 6-Phospho-D-gluconate + NAD+ <=> 6-Phospho-2-dehydro-D-gluconate + NADH + H+ (R02032, EC 1.1.1.43). Catalysed by phosphogluconate 2-dehydrogenase: APT59_06300.
  6-Phospho-2-dehydro-D-gluconate <=> 6-Phospho-D-gluconate. 6-Phospho-D-gluconate + NADP+ <=> 6-Phospho-2-dehydro-D-gluconate + NADPH + H+ (R02034, EC 1.1.1.43). Catalysed by phosphogluconate 2-dehydrogenase: APT59_06300.
  beta-D-Fructose 6-phosphate <=> alpha-D-Glucose 6-phosphate. alpha-D-Glucose 6-phosphate <=> beta-D-Fructose 6-phosphate (R02740, EC 5.3.1.9). Catalysed by glucose-6-phosphate isomerase: APT59_02045; transaldolase / glucose-6-phosphate isomerase: APT59_15000.
  2-Deoxy-D-ribose 5-phosphate <=> D-Glyceraldehyde 3-phosphate. 2-Deoxy-D-ribose 5-phosphate <=> D-Glyceraldehyde 3-phosphate + Acetaldehyde (R01066, EC 4.1.2.4). Catalysed by deoxyribose-phosphate aldolase: APT59_19390.
  2-Deoxy-D-ribose 5-phosphate <=> Deoxyribose. 2-Deoxy-D-ribose 5-phosphate + ADP <=> Deoxyribose + ATP (R02750, EC 2.7.1.15, 2.7.1.229). Catalysed by ribokinase: APT59_11510; deoxyribokinase: APT59_19410.
  3-Oxoacyl-[acyl-carrier protein] <=> (3R)-3-Hydroxyacyl-[acyl-carrier protein]. (3R)-3-Hydroxyacyl-[acyl-carrier protein] + NADP+ <=> 3-Oxoacyl-[acyl-carrier protein] + NADPH + H+ (R02767, EC 1.1.1.100). Catalysed by 3-oxoacyl-[acyl-carrier protein] reductase: APT59_09340, APT59_10725, APT59_14905, APT59_15365, fabG, APT59_18735.
  (3R)-3-Hydroxyacyl-[acyl-carrier protein] <=> trans-2,3-Dehydroacyl-[acyl-carrier protein]. (3R)-3-Hydroxyacyl-[acyl-carrier protein] <=> trans-2,3-Dehydroacyl-[acyl-carrier protein] + H2O (R10208, EC 4.2.1.59). Catalysed by 3-hydroxyacyl-[acyl-carrier protein] dehydratase / trans-2-decenoyl-[acyl-carrier protein] isomerase: APT59_15310; 3-hydroxyacyl-[acyl-carrier-protein] dehydratase: APT59_06175.
  UDP-N-acetylmuramoyl-L-alanine <=> UDP-N-acetylmuramoyl-L-alanyl-D-glutamate. ATP + UDP-N-acetylmuramoyl-L-alanine + D-Glutamate <=> ADP + Orthophosphate + UDP-N-acetylmuramoyl-L-alanyl-D-glutamate (R02783, EC 6.3.2.9). Catalysed by UDP-N-acetylmuramoylalanine--D-glutamate ligase: murD (APT59_17225).
  UDP-N-acetylmuramoyl-L-alanyl-gamma-D-glutamyl-L-lysine <=> UDPMurNAc(oyl-L-Ala-D-gamma-Glu-L-Lys-D-Ala-D-Ala). ATP + UDP-N-acetylmuramoyl-L-alanyl-gamma-D-glutamyl-L-lysine + D-Alanyl-D-alanine <=> ADP + Orthophosphate + UDPMurNAc(oyl-L-Ala-D-gamma-Glu-L-Lys-D-Ala-D-Ala) (R04573, EC 6.3.2.10). Catalysed by UDP-N-acetylmuramoyl-tripeptide--D-alanyl-D-alanine ligase: APT59_17235.
  UDPMurNAc(oyl-L-Ala-D-gamma-Glu-L-Lys-D-Ala-D-Ala) <=> MurAc(oyl-L-Ala-D-gamma-Glu-L-Lys-D-Ala-D-Ala)-diphospho-undecaprenol. UDPMurNAc(oyl-L-Ala-D-gamma-Glu-L-Lys-D-Ala-D-Ala) + di-trans,poly-cis-Undecaprenyl phosphate <=> UMP + MurAc(oyl-L-Ala-D-gamma-Glu-L-Lys-D-Ala-D-Ala)-diphospho-undecaprenol (R05629, EC 2.7.8.13). Catalysed by phospho-N-acetylmuramoyl-pentapeptide-transferase: APT59_17230.
  MurAc(oyl-L-Ala-D-gamma-Glu-L-Lys-D-Ala-D-Ala)-diphospho-undecaprenol <=> Undecaprenyl-diphospho-N-acetylmuramoyl-(N-acetylglucosamine)-L-alanyl-gamma-D-glutamyl-L-lysyl-D-alanyl-D-alanine. MurAc(oyl-L-Ala-D-gamma-Glu-L-Lys-D-Ala-D-Ala)-diphospho-undecaprenol + UDP-N-acetyl-alpha-D-glucosamine <=> Undecaprenyl-diphospho-N-acetylmuramoyl-(N-acetylglucosamine)-L-alanyl-gamma-D-glutamyl-L-lysyl-D-alanyl-D-alanine + UDP (R05662, EC 2.4.1.227). Catalysed by UDP-N-acetylglucosamine--N-acetylmuramyl-(pentapeptide) pyrophosphoryl-undecaprenol N-acetylglucosamine transferase: murG.
  XTP <=> Xanthosine 5'-phosphate. XTP + H2O <=> Xanthosine 5'-phosphate + Diphosphate (R02720, EC 3.6.1.66). Catalysed by XTP/dITP diphosphohydrolase: APT59_03300.
  5-Hydroxyindoleacetaldehyde <=> Serotonin. Serotonin + H2O + Oxygen <=> 5-Hydroxyindoleacetaldehyde + Ammonia + Hydrogen peroxide (R02908, EC 1.4.3.4). Catalysed by monoamine oxidase: APT59_03455.
  Pantetheine <=> Pantetheine 4'-phosphate. ATP + Pantetheine <=> ADP + Pantetheine 4'-phosphate (R02971, EC 2.7.1.33). Catalysed by type III pantothenate kinase: APT59_04520.
  UDP-N-acetylmuramoyl-L-alanine <=> UDP-N-acetylmuramate. ATP + UDP-N-acetylmuramate + L-Alanine <=> ADP + Orthophosphate + UDP-N-acetylmuramoyl-L-alanine (R03193, EC 6.3.2.8). Catalysed by UDP-N-acetylmuramate--alanine ligase: murC (APT59_17210).
  4-Trimethylammoniobutanal <=> 4-Trimethylammoniobutanoate. 4-Trimethylammoniobutanal + NAD+ + H2O <=> 4-Trimethylammoniobutanoate + NADH + H+ (R03283, EC 1.2.1.3). Catalysed by aldehyde dehydrogenase (NAD+): APT59_10535, APT59_19430.
  2-Carboxy-2,5-dihydro-5-oxofuran-2-acetate <=> 3-Carboxy-cis,cis-muconate (R03307, EC 5.5.1.2). Catalysed by 3-carboxy-cis,cis-muconate cycloisomerase: APT59_19255.
  3-Carboxy-cis,cis-muconate <=> 3,4-Dihydroxybenzoate. 3,4-Dihydroxybenzoate + Oxygen <=> 3-Carboxy-cis,cis-muconate (R01631, EC 1.13.11.3). Catalysed by protocatechuate 3,4-dioxygenase, alpha subunit: APT59_02480; protocatechuate 3,4-dioxygenase, beta subunit: APT59_02475.
  2-Carboxy-2,5-dihydro-5-oxofuran-2-acetate <=> 2-Oxo-2,3-dihydrofuran-5-acetate. 2-Carboxy-2,5-dihydro-5-oxofuran-2-acetate <=> 2-Oxo-2,3-dihydrofuran-5-acetate + CO2 (R03470, EC 4.1.1.44). Catalysed by 4-carboxymuconolactone decarboxylase: APT59_12345, APT59_18425, APT59_19245.
  3'-AMP <=> Adenosine. 3'-AMP + H2O <=> Adenosine + Orthophosphate (R01562, EC 3.1.3.6). Catalysed by 5'/3'-nucleotidase: APT59_06260.
  3'-UMP <=> Uridine. 3'-UMP + H2O <=> Uridine + Orthophosphate (R01877, EC 3.1.3.6). Catalysed by 5'/3'-nucleotidase: APT59_06260.
  Carbamate <=> Carbamoyl phosphate. ATP + Carbamate <=> ADP + Carbamoyl phosphate (R01395, EC 6.3.5.5). Catalysed by carbamoyl-phosphate synthase large subunit: carB; carbamoyl-phosphate synthase small subunit: APT59_02270.
  Selenophosphoric acid <=> L-Selenocysteinyl-tRNA(Sec). L-Seryl-tRNA(Sec) + Selenophosphoric acid <=> L-Selenocysteinyl-tRNA(Sec) + Orthophosphate (R08219, EC 2.9.1.1). Catalysed by L-seryl-tRNA(Ser) seleniumtransferase: APT59_16645.
  Glutaminyl-tRNA <=> L-Glutamine. ATP + L-Glutamine + tRNA(Gln) <=> AMP + Diphosphate + Glutaminyl-tRNA (R03652, EC 6.1.1.18). Catalysed by glutaminyl-tRNA synthetase: APT59_14020.
  2-Dehydro-3-deoxy-L-fuconate <=> L-Fuconate. L-Fuconate <=> 2-Dehydro-3-deoxy-L-fuconate + H2O (R03688, EC 4.2.1.68). Catalysed by L-fuconate dehydratase: APT59_18360.
  Aminoacetone <=> Methylglyoxal. Aminoacetone + H2O + Oxygen <=> Methylglyoxal + Ammonia + Hydrogen peroxide (R02529, EC 1.4.3.4). Catalysed by monoamine oxidase: APT59_03455.
  Phylloquinone <=> Phylloquinol. Phylloquinone + NADH + H+ <=> Phylloquinol + NAD+ (R03816, EC 1.6.5.2). Catalysed by NAD(P)H dehydrogenase (quinone): APT59_16750; NAD(P)H dehydrogenase (quinone): APT59_06715.
  Glutaminyl-tRNA <=> L-Glutamyl-tRNA(Gln). Glutaminyl-tRNA + L-Glutamate + Orthophosphate + ADP <=> L-Glutamyl-tRNA(Gln) + L-Glutamine + ATP + H2O (R03905, EC 6.3.5.7). Catalysed by aspartyl-tRNA(Asn)/glutamyl-tRNA(Gln) amidotransferase subunit A: APT59_05915, APT59_09320; aspartyl-tRNA(Asn)/glutamyl-tRNA(Gln) amidotransferase subunit B: gatB (APT59_05910); aspartyl-tRNA(Asn)/glutamyl-tRNA(Gln) amidotransferase subunit C: APT59_05920.
  3'-CMP <=> Cytidine. 3'-CMP + H2O <=> Cytidine + Orthophosphate (R02370, EC 3.1.3.6). Catalysed by 5'/3'-nucleotidase: APT59_06260.
  2-Hydroxyglutarate <=> 2-Hydroxyglutaryl-CoA. Acetyl-CoA + 2-Hydroxyglutarate <=> Acetate + 2-Hydroxyglutaryl-CoA (R04000, EC 2.8.3.12). Catalysed by glutaconate CoA-transferase, subunit A: APT59_19275; glutaconate CoA-transferase, subunit B: APT59_19270.
  3-Hydroxyisovaleryl-CoA <=> 3-Methylcrotonyl-CoA. 3-Hydroxyisovaleryl-CoA <=> 3-Methylcrotonyl-CoA + H2O (R04137, EC 4.2.1.17). Catalysed by enoyl-CoA hydratase: APT59_08980, APT59_12600; 3-hydroxyacyl-CoA dehydrogenase / enoyl-CoA hydratase / 3-hydroxybutyryl-CoA epimerase / enoyl-CoA isomerase: fadB.
  (2S,3S)-3-Hydroxy-2-methylbutanoyl-CoA <=> 2-Methylacetoacetyl-CoA. (2S,3S)-3-Hydroxy-2-methylbutanoyl-CoA + NAD+ <=> 2-Methylacetoacetyl-CoA + NADH + H+ (R04203, EC 1.1.1.35). Catalysed by 3-hydroxyacyl-CoA dehydrogenase / enoyl-CoA hydratase / 3-hydroxybutyryl-CoA epimerase / enoyl-CoA isomerase: fadB.
  (2S,3S)-3-Hydroxy-2-methylbutanoyl-CoA <=> 2-Methylbut-2-enoyl-CoA. (2S,3S)-3-Hydroxy-2-methylbutanoyl-CoA <=> 2-Methylbut-2-enoyl-CoA + H2O (R04204, EC 4.2.1.17). Catalysed by enoyl-CoA hydratase: APT59_08980, APT59_12600; 3-hydroxyacyl-CoA dehydrogenase / enoyl-CoA hydratase / 3-hydroxybutyryl-CoA epimerase / enoyl-CoA isomerase: fadB.
  2-Pyrone-4,6-dicarboxylate <=> (1E)-4-Oxobut-1-ene-1,2,4-tricarboxylate. 2-Pyrone-4,6-dicarboxylate + H2O <=> (1E)-4-Oxobut-1-ene-1,2,4-tricarboxylate (R04277, EC 3.1.1.57). Catalysed by 2-pyrone-4,6-dicarboxylate lactonase: APT59_12355.
  5-Hydroxyindoleacetaldehyde <=> 5-Hydroxyindoleacetate. 5-Hydroxyindoleacetaldehyde + NAD+ + H2O <=> 5-Hydroxyindoleacetate + H+ + NADH (R04903, EC 1.2.1.3). Catalysed by aldehyde dehydrogenase (NAD+): APT59_10535, APT59_19430.
  5-Hydroxykynurenamine <=> 4,6-Dihydroxyquinoline. 5-Hydroxykynurenamine + H2O + Oxygen <=> 4,6-Dihydroxyquinoline + Ammonia + Hydrogen peroxide + H2O (R04908, EC 1.4.3.4). Catalysed by monoamine oxidase: APT59_03455.
  Selenohomocysteine <=> L-Selenomethionine. Selenohomocysteine + 5-Methyltetrahydropteroyltri-L-glutamate <=> L-Selenomethionine + Tetrahydropteroyltri-L-glutamate (R09365, EC 2.1.1.13, 2.1.1.14). Catalysed by 5-methyltetrahydrofolate--homocysteine methyltransferase: APT59_11270; 5-methyltetrahydropteroyltriglutamate--homocysteine methyltransferase: APT59_06910.
  L-Selenomethionine <=> Selenomethionyl-tRNA(Met). ATP + L-Selenomethionine + tRNA(Met) <=> AMP + Diphosphate + Selenomethionyl-tRNA(Met) (R04773, EC 6.1.1.10). Catalysed by methionyl-tRNA synthetase: metG (APT59_08380).
  Guanosine 3'-phosphate <=> Guanosine. Guanosine 3'-phosphate + H2O <=> Guanosine + Orthophosphate (R02148, EC 3.1.3.6). Catalysed by 5'/3'-nucleotidase: APT59_06260.
  trans-3-Chloroacrylic acid <=> trans-3-Chloroallyl aldehyde. trans-3-Chloroallyl aldehyde + H2O <=> trans-3-Chloroacrylic acid + 2 H+ (R05237, EC 1.2.1.3). Catalysed by aldehyde dehydrogenase (NAD+): APT59_10535, APT59_19430.
  trans-3-Chloroallyl aldehyde <=> trans-3-Chloro-2-propene-1-ol. trans-3-Chloro-2-propene-1-ol + NAD+ <=> trans-3-Chloroallyl aldehyde + NADH + H+ (R05233, EC 1.1.1.1). Catalysed by alcohol dehydrogenase: APT59_18550; S-(hydroxymethyl)glutathione dehydrogenase / alcohol dehydrogenase: APT59_06240; alcohol dehydrogenase, propanol-preferring: APT59_18550, APT59_19780.
  cis-3-Chloroacrylic acid <=> cis-3-Chloroallyl aldehyde. cis-3-Chloroallyl aldehyde + H2O <=> cis-3-Chloroacrylic acid + 2 H+ (R05238, EC 1.2.1.3). Catalysed by aldehyde dehydrogenase (NAD+): APT59_10535, APT59_19430.
  cis-3-Chloroallyl aldehyde <=> cis-3-Chloro-2-propene-1-ol. cis-3-Chloro-2-propene-1-ol + NAD+ <=> cis-3-Chloroallyl aldehyde + NADH + H+ (R05234, EC 1.1.1.1). Catalysed by alcohol dehydrogenase: APT59_18550; S-(hydroxymethyl)glutathione dehydrogenase / alcohol dehydrogenase: APT59_06240; alcohol dehydrogenase, propanol-preferring: APT59_18550, APT59_19780.
  Chloroacetic acid <=> Chloroacetaldehyde. Chloroacetaldehyde + NAD+ + H2O <=> Chloroacetic acid + NADH + H+ (R05286, EC 1.2.1.3). Catalysed by aldehyde dehydrogenase (NAD+): APT59_10535, APT59_19430.
  Chloroacetic acid <=> Glycolate. Chloroacetic acid + H2O <=> Glycolate + Hydrochloric acid (R05287, EC 3.8.1.2, 3.8.1.3). Catalysed by 2-haloacid dehalogenase: APT59_05630, APT59_10540, APT59_10605, APT59_16175; haloacetate dehalogenase: APT59_00650.
  D-Galactarate <=> 5-Dehydro-4-deoxy-D-glucarate. D-Galactarate <=> 5-Dehydro-4-deoxy-D-glucarate + H2O (R05608, EC 4.2.1.42). Catalysed by galactarate dehydratase: garD (APT59_21025); L-talarate/galactarate dehydratase: APT59_05475.
  Cobalt-precorrin 3 <=> Cobalt-precorrin 4. Cobalt-precorrin 3 + S-Adenosyl-L-methionine <=> Cobalt-precorrin 4 + S-Adenosyl-L-homocysteine (R05809, EC 2.1.1.131). Catalysed by cobalt-precorrin 5A hydrolase / cobalt-factor III methyltransferase / precorrin-3B C17-methyltransferase: APT59_19350.
  L-Allothreonine <=> Glycine. L-Allothreonine <=> Glycine + Acetaldehyde (R06171, EC 4.1.2.48). Catalysed by threonine aldolase: APT59_07550, APT59_21040.
  (R,R)-Tartaric acid <=> 2-Hydroxy-3-oxosuccinate. (R,R)-Tartaric acid + NAD+ <=> 2-Hydroxy-3-oxosuccinate + NADH + H+ (R06180, EC 1.1.1.93). Catalysed by tartrate dehydrogenase/decarboxylase / D-malate dehydrogenase: APT59_00645.
  Ethanol <=> Acetaldehyde. Ethanol + Ubiquinone <=> Acetaldehyde + Ubiquinol (R09479, EC 1.1.5.5). Catalysed by alcohol dehydrogenase (quinone), cytochrome c subunit: APT59_21095.
  Linamarin <=> Acetone cyanohydrin. Linamarin + H2O <=> Acetone cyanohydrin + beta-D-Glucose (R10040, EC 3.2.1.21). Catalysed by beta-glucosidase: APT59_05530.
  2-Dehydro-3-deoxy-L-fuconate <=> 2,4-Diketo-3-deoxy-L-fuconate. 2-Dehydro-3-deoxy-L-fuconate + NAD+ <=> 2,4-Diketo-3-deoxy-L-fuconate + NADH + H+ (R10690, EC 1.1.1.434). Catalysed by 2-dehydro-3-deoxy-L-fuconate 4-dehydrogenase: APT59_18350.
  (S)-2-Aminobutanoate <=> 2-Oxobutanoate. (S)-2-Aminobutanoate + 2-Oxoglutarate <=> 2-Oxobutanoate + L-Glutamate (R10991, EC 2.6.1.42). Catalysed by branched-chain amino acid aminotransferase: APT59_18560.
  (S)-2-Aminobutanoate <=> gamma-L-Glutamyl-L-2-aminobutyrate. ATP + L-Glutamate + (S)-2-Aminobutanoate <=> ADP + Orthophosphate + gamma-L-Glutamyl-L-2-aminobutyrate (R10993, EC 6.3.2.2). Catalysed by glutamate---cysteine ligase: APT59_20220.
  gamma-L-Glutamyl-L-2-aminobutyrate <=> Ophthalmate. ATP + gamma-L-Glutamyl-L-2-aminobutyrate + Glycine <=> ADP + Orthophosphate + Ophthalmate (R10994, EC 6.3.2.3). Catalysed by glutathione synthase: APT59_03395.
  H. pylori KDO2-lipid IVA <=> Stearoyl-KDO2-lipid IVA. Octadecanoyl-[acyl-carrier protein] + H. pylori KDO2-lipid IVA <=> Stearoyl-KDO2-lipid IVA + Acyl-carrier protein (R12193, EC 2.3.1.-). Catalysed by Kdo2-lipid IVA lauroyltransferase/acyltransferase: APT59_00185, APT59_08870.
  Acyl-[acyl-carrier protein] <=> Acyl phosphate. Acyl-[acyl-carrier protein] + Orthophosphate <=> Acyl phosphate + Acyl-carrier protein (R12240, EC 2.3.1.274). Catalysed by phosphate acyltransferase: APT59_15850.
  Daidzin <=> Daidzein. Daidzin + H2O <=> Daidzein + beta-D-Glucose (R13051, EC 3.2.1.21). Catalysed by beta-glucosidase: APT59_05530.
  beta-L-Fucopyranose <=> L-Fucono-1,5-lactone. beta-L-Fucopyranose + NADP+ <=> L-Fucono-1,5-lactone + NADPH + H+ (R13105, EC 1.1.1.435). Catalysed by L-fucose dehydrogenase: APT59_18370.
  Acyl-[acyl-carrier protein] + Malonyl-[acyl-carrier protein] <=> 3-Oxoacyl-[acyl-carrier protein] + CO2 + Acyl-carrier protein (R02768, EC 2.3.1.179, 2.3.1.41). Catalysed by 3-oxoacyl-[acyl-carrier-protein] synthase I: APT59_15315, APT59_19060; 3-oxoacyl-[acyl-carrier-protein] synthase II: APT59_15830, APT59_19075.

Other genes on the map
  APT59_16470: ubiquinol-cytochrome c reductase iron-sulfur subunit [K00411; EC 7.1.1.8]
  APT59_16465: cytochrome B [K00412]
  APT59_16460: cytochrome c1 [K00413]
  APT59_13320: cyd operon protein YbgT [K00424; EC 7.1.1.7]
  APT59_18105: aminotransferase [K00507; EC 1.14.19.1]
  APT59_00090: ATP synthase F0F1 subunit A [K02108]
  APT59_00080: ATP synthase subunit B [K02109]
  APT59_00085: ATP synthase F0F1 subunit C [K02110]
  APT59_00070: ATP synthase subunit alpha [K02111; EC 7.1.2.2, 7.2.2.1]
  APT59_00060: ATP synthase subunit beta [K02112; EC 7.1.2.2, 7.2.2.1]
  APT59_00075: ATP synthase F0F1 subunit delta [K02113]
  APT59_00055: ATP synthase F0F1 subunit epsilon [K02114]
  APT59_00065: ATP F0F1 synthase subunit gamma [K02115]
  APT59_12260: cytochrome o ubiquinol oxidase subunit III [K02299]
  APT59_17805: cytochrome o ubiquinol oxidase subunit III [K02299]
  APT59_12265: cytochrome-c oxidase [K02300]
  APT59_17810: cytochrome o ubiquinol oxidase subunit IV [K02300]
  APT59_04270: ADP-heptose--LPS heptosyltransferase [K02841; EC 2.4.99.23]
  APT59_04265: ADP-heptose--LPS heptosyltransferase [K02843; EC 2.4.99.24]
  APT59_04275: glucosyltransferase I RfaG [K02844; EC 2.4.1.-]
  APT59_04280: heptose kinase [K02848; EC 2.7.1.235]
  APT59_01260: cell division protein [K03587; EC 3.4.16.4]
  APT59_17245: cell division protein [K03587; EC 3.4.16.4]
  mtgA (APT59_03260): monofunctional biosynthetic peptidoglycan transglycosylase [K03814; EC 2.4.99.28]
  APT59_07750: Rieske (2Fe-2S) protein [K03862; EC 1.14.13.82]
  APT59_07745: Vanillate O-demethylase oxidoreductase [K03863]
  APT59_17075: NADH dehydrogenase [K03885; EC 1.6.5.9]
  APT59_02135: penicillin-binding protein 1B [K05365; EC 2.4.99.28, 3.4.16.4]
  APT59_03115: peptidase [K05366; EC 2.4.99.28, 3.4.16.4]
  APT59_05255: penicillin-binding protein 2 [K05515; EC 3.4.16.4]
  APT59_05275: D-alanyl-D-alanine carboxypeptidase [K07258; EC 3.4.16.4]
  APT59_12210: D-alanyl-D-alanine carboxypeptidase [K07258; EC 3.4.16.4]
  APT59_07620: D-alanyl-D-alanine carboxypeptidase [K07259; EC 3.4.16.4, 3.4.21.-]
  APT59_17405: cytochrome C [K08738]
  APT59_13255: ornithine monooxygenase [K10531; EC 1.14.13.195, 1.14.13.196]
  APT59_01445: phosphorylcholine phosphatase [K21830; EC 3.1.3.75]
  APT59_12760: N-acylglucosamine 2-epimerase [K29027; EC 5.3.1.7]
  APT59_12970: hypothetical protein [K29028; EC 5.1.3.29]
  APT59_19110: isomerase/hydrolase [K29029; EC 5.3.2.2]

Modules complete in this genome
  Valine/isoleucine biosynthesis, pyruvate => valine / 2-oxobutanoate => isoleucine (M00019)
  Serine biosynthesis, glycerate-3P => serine (M00020)
  Cysteine biosynthesis, serine => cysteine (M00021)
  Shikimate pathway, phosphoenolpyruvate + erythrose-4P => chorismate (M00022)
  Tryptophan biosynthesis, chorismate => tryptophan (M00023)
  Phenylalanine biosynthesis, chorismate => phenylpyruvate => phenylalanine (M00024)
  Riboflavin biosynthesis, plants and bacteria, GTP => riboflavin/FMN/FAD (M00125)
  Tetrahydrofolate biosynthesis, GTP => THF (M00126)
  C10-C20 isoprenoid biosynthesis, bacteria (M00364)
  Histidine biosynthesis, PRPP => histidine (M00026)
  De novo purine biosynthesis, PRPP + glutamine => IMP (M00048)
  Adenine ribonucleotide biosynthesis, IMP => ADP,ATP (M00049)
  Guanine ribonucleotide biosynthesis, IMP => GDP,GTP (M00050)
  Pyrimidine ribonucleotide biosynthesis, UMP => UDP/UTP,CDP/CTP (M00052)
  Deoxyribonucleotide biosynthesis, ADP/GDP/CDP/UDP => dATP/dGTP/dCTP/dUTP (M00053)
  Methionine salvage pathway (M00034)
  Leucine degradation, leucine => acetoacetate + acetyl-CoA (M00036)
  Tyrosine biosynthesis, chorismate => arogenate => tyrosine (M00040)
  beta-Oxidation, acyl-CoA synthesis (M00086)
  Cytochrome bd ubiquinol oxidase (M00153)
  Tyrosine degradation, tyrosine => homogentisate (M00044)
  Histidine degradation, histidine => N-formiminoglutamate => glutamate (M00045)
  NADH:quinone oxidoreductase, prokaryotes (M00144)
  Succinate dehydrogenase, prokaryotes (M00149)
  Citrate cycle, first carbon oxidation, oxaloacetate => 2-oxoglutarate (M00010)
  Citrate cycle, second carbon oxidation, 2-oxoglutarate => oxaloacetate (M00011)
  Glycolysis, core module involving three-carbon compounds (M00002)
  Gluconeogenesis, oxaloacetate => fructose-6P (M00003)
  Pentose phosphate pathway (Pentose phosphate cycle) (M00004)
  PRPP biosynthesis, ribose-5P => PRPP (M00005)
  Pentose phosphate pathway, oxidative phase, glucose-6P => ribulose-5P (M00006)
  NAD biosynthesis, aspartate => quinolinate => NAD (M00115)
  Ubiquinone biosynthesis, prokaryotes, chorismate (+ polyprenyl-PP) => ubiquinol (M00117)
  Glutathione biosynthesis, glutamate => glutathione (M00118)
  Pentose phosphate pathway, non-oxidative phase, fructose-6P => ribose-5P (M00007)
  Entner-Doudoroff pathway, glucose-6P => glyceraldehyde-3P + pyruvate (M00008)
  Citrate cycle (TCA cycle, Krebs cycle) (M00009)
  Proline biosynthesis, glutamate => proline (M00015)
  Lysine biosynthesis, succinyl-DAP pathway, aspartate => lysine (M00016)
  Threonine biosynthesis, aspartate => homoserine => threonine (M00018)
  Coenzyme A biosynthesis, pantothenate => CoA (M00120)
  Heme biosynthesis, plants and bacteria, glutamate => heme (M00121)
  Cobalamin biosynthesis, cobyrinate a,c-diamide => cobalamin (M00122)
  Biotin biosynthesis, pimeloyl-ACP/CoA => biotin (M00123)
  Pyridoxal phosphate biosynthesis, erythrose-4P => pyridoxal-P (M00124)
  C5 isoprenoid biosynthesis, non-mevalonate pathway (M00096)
  Lycopene biosynthesis, geranylgeranyl-PP => lycopene (M00097)
  Assimilatory sulfate reduction, sulfate => H2S (M00176)
  Purine degradation, xanthine => urea (M00546)
  Cytochrome bc1 complex respiratory unit (M00151)
  UDP-Glc biosynthesis, Glc => UDP-Glc (M00549)
  Galactonate degradation, De Ley-Doudoroff pathway, galactonate => glycerate-3P (M00552)
  Betaine biosynthesis, choline => betaine (M00555)
  Glycine cleavage system (M00621)
  Und-P-alpha-L-Ara4N biosynthesis, UDP-Glc => UDP-L-Ara4FN => Und-P-alpha-L-Ara4N (M00761)
  Cytochrome o ubiquinol oxidase (M00417)
  Isoleucine biosynthesis, threonine => 2-oxobutanoate => isoleucine (M00570)
  Pimeloyl-ACP biosynthesis, BioC-BioH pathway, malonyl-ACP => pimeloyl-ACP (M00572)
  F-type ATPase, prokaryotes and chloroplasts (M00157)
  Leucine biosynthesis, 2-oxoisovalerate => 2-oxoisocaproate (M00432)
  Fatty acid biosynthesis, elongation (M00083)
  Pyruvate oxidation, pyruvate => acetyl-CoA (M00307)
  Phosphatidylcholine (PC) biosynthesis, PE => PC (M00091)
  Phosphatidylethanolamine (PE) biosynthesis, PA => PS => PE (M00093)
  Arginine biosynthesis, ornithine => arginine (M00844)
  Siroheme biosynthesis, glutamyl-tRNA => siroheme (M00846)
  Glycogen degradation, glycogen => glucose-6P (M00855)
  dTDP-L-Rha biosynthesis, Glc-1P => dTDP-L-Rha (M00793)
  Arginine succinyltransferase pathway, arginine => glutamate (M00879)
  Lipoic acid biosynthesis, plants and bacteria, octanoyl-ACP => dihydrolipoyl-E2/H (M00881)
  Molybdenum cofactor biosynthesis, GTP => molybdenum cofactor (M00880)
  Pyrimidine deoxyribonucleotide biosynthesis, UDP => dTTP (M00938)
  Hydroxyproline degradation, trans-4-hydroxy-L-proline => 2-oxoglutarate (M00948)
  Proline degradation, proline => glutamate (M00970)
  Guanine ribonucleotide degradation, GMP => Urate (M00959)
  UDP-GlcNAc biosynthesis, prokaryotes, Fru-6P => UDP-GlcNAc (M00909)
  Adenine ribonucleotide degradation, AMP => Urate (M00958)
  UDP-MurNAc biosynthesis, Fru-6P => UDP-MurNAc (M00995)
  PreQ1 biosynthesis, GTP => 7-Aminomethyl-7-deazaguanine (M00988)
  UDP-QuiNAc biosynthesis, UDP-GlcNAc => UDP-QuiNAc (M01009)
  UDP-MurNAc biosynthesis, anhMurNAc => UDP-MurNAc (M00996)
  Zeaxanthin biosynthesis, lycopene => beta-carotene => zeaxanthin (M01045)
  Methylcitrate cycle (M00982)
  GDP-Man biosynthesis, Fru-6P => GDP-Man (M01000)

Related pathways
  Glycolysis / Gluconeogenesis; Citrate cycle (TCA cycle); Pentose phosphate pathway; Pentose and glucuronate interconversions; Fructose and mannose metabolism; Galactose metabolism; Ascorbate and aldarate metabolism; Fatty acid biosynthesis; Fatty acid degradation; Ubiquinone and other terpenoid-quinone biosynthesis; Oxidative phosphorylation; Arginine biosynthesis; Purine metabolism; Pyrimidine metabolism; Alanine, aspartate and glutamate metabolism; Glycine, serine and threonine metabolism; Monobactam biosynthesis; Cysteine and methionine metabolism; Valine, leucine and isoleucine degradation; Valine, leucine and isoleucine biosynthesis; Lysine biosynthesis; Lysine degradation; Arginine and proline metabolism; Carbapenem biosynthesis; Histidine metabolism; Tyrosine metabolism; Phenylalanine metabolism; Chlorocyclohexane and chlorobenzene degradation; Benzoate degradation; Fluorobenzoate degradation; Tryptophan metabolism; Phenylalanine, tyrosine and tryptophan biosynthesis; Novobiocin biosynthesis; beta-Alanine metabolism; Taurine and hypotaurine metabolism; Selenocompound metabolism; Cyanoamino acid metabolism; D-Amino acid metabolism; Glutathione metabolism; Starch and sucrose metabolism; Amino sugar and nucleotide sugar metabolism; Streptomycin biosynthesis; Polyketide sugar unit biosynthesis; Acarbose and validamycin biosynthesis; Lipopolysaccharide biosynthesis; O-Antigen nucleotide sugar biosynthesis; Exopolysaccharide biosynthesis; Peptidoglycan biosynthesis; Teichoic acid biosynthesis; Glycerolipid metabolism; Inositol phosphate metabolism; Glycerophospholipid metabolism; alpha-Linolenic acid metabolism; Pyruvate metabolism; Toluene degradation; Chloroalkane and chloroalkene degradation; Naphthalene degradation; Aminobenzoate degradation; Glyoxylate and dicarboxylate metabolism; Nitrotoluene degradation; Propanoate metabolism; Styrene degradation; Butanoate metabolism; C5-Branched dibasic acid metabolism; One carbon pool by folate; Methane metabolism; Carbon fixation by Calvin cycle; Other carbon fixation pathways; Thiamine metabolism; Riboflavin metabolism; Vitamin B6 metabolism; Nicotinate and nicotinamide metabolism; Pantothenate and CoA biosynthesis; Biotin metabolism; Lipoic acid metabolism; Folate biosynthesis; Atrazine degradation; Porphyrin metabolism; Terpenoid backbone biosynthesis; Limonene degradation; Carotenoid biosynthesis; Pinene, camphor and geraniol degradation; Nitrogen metabolism; Sulfur metabolism; Caprolactam degradation; Degradation of flavonoids; Biosynthesis of various alkaloids; Biosynthesis of various plant secondary metabolites; Biosynthesis of unsaturated fatty acids; Biosynthesis of siderophore group nonribosomal peptides
